Reactions with no subsystem in an organism or community that the file does not name (part 1 of 2)
Subsystem of comModel (ruirnunes/MicrobialCommunity), a genome-scale metabolic model of an organism or community that the file does not name. It holds 177 reactions and 115 genes.

1. 0.8442754171732266 dCTP + 0.7013910045728298 dTTP + 1.017337017714828 dGTP + 0.6627550594056821 dATP => 1 e-DNA + 3.225758498866566 PPI (e_DNA__cytop_acaldus)
   1.01734 C00286_dGTP + 0.844275 C00458_dCTP + 0.701391 C00459_dTTP + 0.662755 C00131_dATP -> 3.22576 C00013_Diphosphate + e-DNA_e-DNA  (cytoplasmic)

2. ATP + [L-Glutamate:ammonia ligase (ADP-forming)] <=> Diphosphate + Adenylyl-[L-glutamate:ammonia ligase (ADP-forming)] (R03473__cytop_acaldus)
   C01281_[L-Glutamate:ammonia ligase (ADP-forming)] + C00002_ATP <-> C01299_Adenylyl-[L-glutamate:ammonia ligase (ADP-forming)] + C00013_Diphosphate  (cytoplasmic)
   Genes: Atc_1971_acaldus

3. Adenylyl-[L-glutamate:ammonia ligase (ADP-forming)] + Orthophosphate => ADP + [L-Glutamate:ammonia ligase (ADP-forming)] (R03474__cytop_acaldus)
   C01299_Adenylyl-[L-glutamate:ammonia ligase (ADP-forming)] + C00009_Orthophosphate -> C00008_ADP + C01281_[L-Glutamate:ammonia ligase (ADP-forming)]  (cytoplasmic)
   Genes: Atc_1971_acaldus

4. ADP + Sucrose <=> ADP-glucose + D-Fructose (R08676__cytop_acaldus)
   C00008_ADP + C00089_Sucrose <-> C00498_ADP-glucose + C00095_D-Fructose  (cytoplasmic)
   Genes: Atc_1727_acaldus or Atc_1728_acaldus

5. ATP + D-Fructose => ADP + D-Fructose 6-phosphate (R00760__cytop_acaldus)
   C00095_D-Fructose + C00002_ATP -> C00008_ADP + C00085_D-Fructose 6-phosphate  (cytoplasmic)
   Genes: Atc_1729_acaldus

6. D-Glucose 6-phosphate <=> D-Fructose 6-phosphate (R00771__cytop_acaldus)
   C00092_D-Glucose 6-phosphate <-> C00085_D-Fructose 6-phosphate  (cytoplasmic)
   Genes: Atc_0449_acaldus

7. CTP + D-Fructose 6-phosphate => CDP + D-Fructose 1,6-bisphosphate (R00767__cytop_acaldus)
   C00063_CTP + C00085_D-Fructose 6-phosphate -> C00354_D-Fructose 1,6-bisphosphate + C00112_CDP  (cytoplasmic)
   Genes: Atc_1533_acaldus

8. Phosphoenolpyruvate + CDP => Pyruvate + CTP (R00572__cytop_acaldus)
   C00074_Phosphoenolpyruvate + C00112_CDP -> C00063_CTP + C00022_Pyruvate  (cytoplasmic)
   Genes: Atc_1530_acaldus or Atc_0074_acaldus or Atc_2563_acaldus

9. 2-(alpha-Hydroxyethyl)thiamine diphosphate + Pyruvate => 2-Acetolactate + Thiamin diphosphate (R03050__cytop_acaldus)
   C05125_2-(alpha-Hydroxyethyl)thiamine diphosphate + C00022_Pyruvate -> C00900_2-Acetolactate + C00068_Thiamin diphosphate  (cytoplasmic)
   Genes: Atc_1766_acaldus or Atc_1765_acaldus

10. 0.1 Ubiquinone-8 + 0.1 NADPH + 0.1 NAD+ + 0.1 CoA + 0.1 S-Adenosyl-L-methionine + 0.1 FAD + 0.1 Heme + 0.1 Glutathione + 0.1 Thiamin diphosphate + 0.1 FMN + 0.1 Riboflavin + 0.1 Tetrahydrofolate => e-Cofactor (e_Cofactor__cytop_acaldus)
   0.145287 C00005_NADPH + 0.145287 C00032_Heme + 0.145287 C00101_Tetrahydrofolate + 0.145287 C00016_FAD + 0.145287 C00010_CoA + 0.145287 C17569_Ubiquinone-8 + 0.145287 C00068_Thiamin diphosphate + 0.145287 C00019_S-Adenosyl-L-methionine + 0.145287 C00003_NAD+ + 0.145287 C00061_FMN + 0.145287 C00051_Glutathione + 0.145287 C00255_Riboflavin -> e-Cofactor_e-Cofactor  (cytoplasmic)

11. 20 ATP (cytop) + 20 H2O (cytop) + 0.6 e-Protein (cytop) + 0 e-DNA (cytop) + 0.2 e-RNA (cytop) + 0 e-Cofactor (cytop) + 0.1 e-Lipid (cytop) + 0 e-Carbohydrate (cytop) + 0.1 e-CellWall (cytop) => 20 Orthophosphate (cytop) + 20 ADP (cytop) + 20 H+ (perip) + e-Biomass (cytop) (e_Biomass__cytop_acaldus)
   0.150044 e-RNA_e-RNA [cytoplasmic] + 0.0275816 e-Carbohydrate_e-Carbohydrate [cytoplasmic] + 0.0650927 M8493_e-CellWall [cytoplasmic] + 0.102604 e-Lipid_e-Lipid [cytoplasmic] + 20.04 C00002_ATP [cytoplasmic] + 20.04 C00001 [cytoplasmic] + 0.0297882 e-DNA_e-DNA [cytoplasmic] + 0.0368491 e-Cofactor_e-Cofactor [cytoplasmic] + 0.588041 e-Protein_e-Protein [cytoplasmic] -> 20.04 C00008_ADP [cytoplasmic] + 20.04 C00080_H+ [periplasmic] + e-Biomass_e-Biomass [cytoplasmic] + 20.04 C00009_Orthophosphate [cytoplasmic] + Total community biomass [extracellular environment]

12. Acyl-[acyl-carrier protein] + Orthophosphate => Acyl phosphate + Acyl-carrier protein (R12240__cytop_acaldus)
   C00009_Orthophosphate + C00173_Acyl-[acyl-carrier protein] -> C02133_Acyl phosphate + C00229_Acyl-carrier protein  (cytoplasmic)
   Genes: Atc_1013_acaldus

13. Acyl phosphate + sn-Glycerol 3-phosphate => 1-Acyl-sn-glycerol 3-phosphate + Orthophosphate (R12241__cytop_acaldus)
   C02133_Acyl phosphate + C00093_sn-Glycerol 3-phosphate -> C00009_Orthophosphate + C00681_1-Acyl-sn-glycerol 3-phosphate  (cytoplasmic)
   Genes: Atc_2777_acaldus

14. Acyl-[acyl-carrier protein] + 1-Acyl-sn-glycerol 3-phosphate => Acyl-carrier protein + Phosphatidate (R09381__cytop_acaldus)
   C00173_Acyl-[acyl-carrier protein] + C00681_1-Acyl-sn-glycerol 3-phosphate -> C00416_Phosphatidate + C00229_Acyl-carrier protein  (cytoplasmic)
   Genes: Atc_1783_acaldus or Atc_2793_acaldus

15. 2,3-Dehydroacyl-CoA + 1-Acyl-sn-glycerol 3-phosphate => CoA + Phosphatidate (R02760__cytop_acaldus)
   C00040_Acyl-CoA + C00681_1-Acyl-sn-glycerol 3-phosphate -> C00416_Phosphatidate + C00010_CoA  (cytoplasmic)
   Genes: Atc_2793_acaldus or Atc_1783_acaldus

16. 0.2 Ubiquinone-8 + 0.2 NADPH + 0.2 NAD+ + 0.2 CoA + 0.2 S-Adenosyl-L-methionine + 0.2 FAD + 0.2 Glutathione + 0.2 Thiamin diphosphate + 0.2 FMN + 0.2 Riboflavin + 0.2 Tetrahydrofolate => e-Cofactor_anaerobic (e_Cofactor_anaerobic__cytop_acaldus)
   0.159581 C00005_NADPH + 0.159581 C00101_Tetrahydrofolate + 0.159581 C00016_FAD + 0.159581 C00010_CoA + 0.159581 C17569_Ubiquinone-8 + 0.159581 C00068_Thiamin diphosphate + 0.159581 C00019_S-Adenosyl-L-methionine + 0.159581 C00003_NAD+ + 0.159581 C00061_FMN + 0.159581 C00051_Glutathione + 0.159581 C00255_Riboflavin -> M8507 e-Cofactor anaerobic  (cytoplasmic)

17. 20 ATP (cytop) + 20 H2O (cytop) + 0.6 e-Protein (cytop) + 0 e-DNA (cytop) + 0.2 e-RNA (cytop) + 0.1 e-Lipid (cytop) + 0 e-Carbohydrate (cytop) + 0.1 e-CellWall (cytop) + 0 e-Cofactor_anaerobic (cytop) => 20 Orthophosphate (cytop) + 20 ADP (cytop) + 20 H+ (perip) + e-Biomass_anaerobic (cytop) (e_Biomass_anaerobic__cytop_acaldus)
   0.150044 e-RNA_e-RNA [cytoplasmic] + 0.0275816 e-Carbohydrate_e-Carbohydrate [cytoplasmic] + 0.0650927 M8493_e-CellWall [cytoplasmic] + 0.102604 e-Lipid_e-Lipid [cytoplasmic] + 20.04 C00002_ATP [cytoplasmic] + 20.04 C00001 [cytoplasmic] + 0.0368491 M8507 e-Cofactor anaerobic [cytoplasmic] + 0.0297882 e-DNA_e-DNA [cytoplasmic] + 0.588041 e-Protein_e-Protein [cytoplasmic] -> M8508 e-Biomass anaerobic [cytoplasmic] + 20.04 C00008_ADP [cytoplasmic] + 20.04 C00080_H+ [periplasmic] + 20.04 C00009_Orthophosphate [cytoplasmic]

18. ATP + CoA + e-FattyAcid => Diphosphate + AMP + Acyl-CoA (FA_AcylCoA__cytop_acaldus)
   C00010_CoA + M8494_e-FattyAcid + C00002_ATP -> C00040_Acyl-CoA + C00013_Diphosphate + C00020_AMP  (cytoplasmic)

19. Sedoheptulose 7-phosphate + Thiamin diphosphate <=> alpha,beta-Dihydroxyethyl-TPP + D-Ribose 5-phosphate (R06863__cytop_acaldus)
   C05382_Sedoheptulose 7-phosphate + C00068_Thiamin diphosphate <-> C00117_D-Ribose 5-phosphate + C13378_alpha,beta-Dihydroxyethyl-TPP  (cytoplasmic)
   Genes: Atc_0071_acaldus

20. D-Xylulose 5-phosphate + Thiamin diphosphate <=> alpha,beta-Dihydroxyethyl-TPP + D-Glyceraldehyde 3-phosphate (R06861__cytop_acaldus)
   C00231_D-Xylulose 5-phosphate + C00068_Thiamin diphosphate <-> C00118_D-Glyceraldehyde 3-phosphate + C13378_alpha,beta-Dihydroxyethyl-TPP  (cytoplasmic)
   Genes: Atc_0071_acaldus

21. Thiamin diphosphate + (S)-2-Acetolactate => Pyruvate + 2-(alpha-Hydroxyethyl)thiamine diphosphate (R04672__cytop_acaldus)
   C06010_(S)-2-Acetolactate + C00068_Thiamin diphosphate -> C05125_2-(alpha-Hydroxyethyl)thiamine diphosphate + C00022_Pyruvate  (cytoplasmic)
   Genes: Atc_1765_acaldus or Atc_1766_acaldus

22. 2-Oxobutanoate + 2-(alpha-Hydroxyethyl)thiamine diphosphate => (S)-2-Aceto-2-hydroxybutanoate + Thiamin diphosphate (R04673__cytop_acaldus)
   C00109_2-Oxobutanoate + C05125_2-(alpha-Hydroxyethyl)thiamine diphosphate -> C06006_(S)-2-Aceto-2-hydroxybutanoate + C00068_Thiamin diphosphate  (cytoplasmic)
   Genes: Atc_1766_acaldus or Atc_1765_acaldus

23. 0.7594887357042425 CTP + 0.9943029618772237 GTP + 0.5652239863712633 UTP + 0.7652575394129838 ATP => 1 e-RNA + 3.084273223365713 PPI (e_RNA__cytop_acaldus)
   0.759489 C00063_CTP + 0.565224 C00075_UTP + 0.994303 C00044_GTP + 0.765258 C00002_ATP -> 3.08427 C00013_Diphosphate + e-RNA_e-RNA  (cytoplasmic)

24. UTP + D-Fructose 6-phosphate => UDP + D-Fructose 1,6-bisphosphate (R00769__cytop_acaldus)
   C00075_UTP + C00085_D-Fructose 6-phosphate -> C00015_UDP + C00354_D-Fructose 1,6-bisphosphate  (cytoplasmic)
   Genes: Atc_1533_acaldus

25. UDP + Phosphoenolpyruvate => Pyruvate + UTP (R00659__cytop_acaldus)
   C00015_UDP + C00074_Phosphoenolpyruvate -> C00075_UTP + C00022_Pyruvate  (cytoplasmic)
   Genes: Atc_0074_acaldus or Atc_1530_acaldus or Atc_2563_acaldus

26. D-Mannose 6-phosphate <=> D-Fructose 6-phosphate (R00772__cytop_acaldus)
   C00275_D-Mannose 6-phosphate <-> C00085_D-Fructose 6-phosphate  (cytoplasmic)
   Genes: Atc_0206_acaldus

27. ITP + D-Fructose 6-phosphate => IDP + D-Fructose 1,6-bisphosphate (R00770__cytop_acaldus)
   C00081_ITP + C00085_D-Fructose 6-phosphate -> C00354_D-Fructose 1,6-bisphosphate + C00104_IDP  (cytoplasmic)
   Genes: Atc_1533_acaldus

28. Phosphoenolpyruvate + IDP => Pyruvate + ITP (R00724__cytop_acaldus)
   C00074_Phosphoenolpyruvate + C00104_IDP -> C00081_ITP + C00022_Pyruvate  (cytoplasmic)
   Genes: Atc_1530_acaldus or Atc_2563_acaldus or Atc_0074_acaldus

29. 0.41913104263324474 L-Threonyl-tRNA(Thr) + 0.4900948249600695 L-Prolyl-tRNA(Pro) + 0.19834627439558136 L-Methionyl-tRNA + 0.23457900319077515 L-Histidyl-tRNA(His) + 0.7027070143594972 L-Arginyl-tRNA(Arg) + 0.27185135332228166 L-Lysyl-tRNA + 0.4254072751450584 L-Isoleucyl-tRNA(Ile) + 0.3252667125370878 L-Phenylalanyl-tRNA(Phe) + 1.0437220649170251 L-Alanyl-tRNA + 0.48433840311641235 L-Seryl-tRNA(Ser) + 0.39131154576339616 Glutaminyl-tRNA + 0.5200416951199655 L-Glutamyl-tRNA(Glu) + 0.6301934261516877 L-Valyl-tRNA(Val) + 0.08322746364592074 L-Cysteinyl-tRNA(Cys) + 1.056033876853543 L-Leucyl-tRNA + 0.2254823164980392 L-Asparaginyl-tRNA(Asn) + 0.4565189062465638 L-Aspartyl-tRNA(Asp) + 0.7250781253371886 Glycyl-tRNA(Gly) + 0.15807057373694938 L-Tryptophanyl-tRNA(Trp) + 0.23266340461738416 L-Tyrosyl-tRNA(Tyr) => 0.19834627439558136 tRNA(Met) + 0.7250781253371886 tRNA(Gly) + 0.39131154576339616 tRNA(Gln) + 0.2254823164980392 tRNA(Asn) + 0.7027070143594972 tRNA(Arg) + 0.4565189062465638 tRNA(Asp) + 1.056033876853543 tRNA(Leu) + 1.0437220649170251 tRNA(ala) + 0.4900948249600695 tRNA(Pro) + 0.5200416951199655 tRNA(Glu) + 0.41913104263324474 tRNA(Thr) + 1 e-Protein + 0.15807057373694938 tRNA(Trp) + 0.4254072751450584 tRNA(Ile) + 0.48433840311641235 tRNA(Ser) + 0.6301934261516877 tRNA(Val) + 0.08322746364592074 tRNA(Cys) + 0.3252667125370878 tRNA(Phe) + 9.074065302547673 H2O + 0.27185135332228166 tRNA(Lys) + 0.23266340461738416 tRNA(Tyr) + 0.23457900319077515 tRNA(His) (e_Protein__cytop_acaldus)
   0.271851 C01931_L-Lysyl-tRNA + 0.456519 C02984_L-Aspartyl-tRNA(Asp) + 0.234579 C02988_L-Histidyl-tRNA(His) + 0.425407 C03127_L-Isoleucyl-tRNA(Ile) + 0.520042 C02987_L-Glutamyl-tRNA(Glu) + 0.702707 C02163_L-Arginyl-tRNA(Arg) + 0.0832275 C03125_L-Cysteinyl-tRNA(Cys) + 1.05603 C02047_L-Leucyl-tRNA + 0.158071 C03512_L-Tryptophanyl-tRNA(Trp) + 0.325267 C03511_L-Phenylalanyl-tRNA(Phe) + 0.232663 C02839_L-Tyrosyl-tRNA(Tyr) + 0.198346 C02430_L-Methionyl-tRNA + 0.391312 C02282_Glutaminyl-tRNA + 1.04372 C00886_L-Alanyl-tRNA + 0.725078 C02412_Glycyl-tRNA(Gly) + 0.225482 C03402_L-Asparaginyl-tRNA(Asn) + 0.630193 C02554_L-Valyl-tRNA(Val) + 0.490095 C02702_L-Prolyl-tRNA(Pro) + 0.484338 C02553_L-Seryl-tRNA(Ser) + 0.419131 C02992_L-Threonyl-tRNA(Thr) -> 0.484338 C01650_tRNA(Ser) + 9.07407 C00001 + 0.456519 C01638_tRNA(Asp) + 0.271851 C01646_tRNA(Lys) + 0.198346 C01647_tRNA(Met) + 0.225482 C01637_tRNA(Asn) + 0.0832275 C01639_tRNA(Cys) + 0.630193 C01653_tRNA(Val) + 0.158071 C01652_tRNA(Trp) + 0.419131 C01651_tRNA(Thr) + 0.725078 C01642_tRNA(Gly) + 0.234579 C01643_tRNA(His) + 0.232663 C00787_tRNA(Tyr) + 1.04372 C01635_tRNA(Ala) + 0.490095 C01649_tRNA(Pro) + 0.520042 C01641_tRNA(Glu) + 0.325267 C01648_tRNA(Phe) + 0.702707 C01636_tRNA(Arg) + 0.425407 C01644_tRNA(Ile) + 1.05603 C01645_tRNA(Leu) + 0.391312 C01640_tRNA(Gln) + e-Protein_e-Protein  (cytoplasmic)

30. Starch + n H2O => (n+1) Maltodextrin (R11261__cytop_acaldus)
   C00001 + 2 C00369_Starch -> C01935_Maltodextrin  (cytoplasmic)
   Genes: Atc_2253_acaldus

31. Maltodextrin + H2O => Maltose (R11262__cytop_acaldus)
   C01935_Maltodextrin + C00001 -> 2 C00208_Maltose  (cytoplasmic)
   Genes: Atc_0525_acaldus

32. 2 ATP + 3 H2O + NAD+ + 2-Octaprenyl-6-methoxyphenol => 2 Orthophosphate + 2 ADP + NADH + H+ + 2-Octaprenyl-6-methoxy-1,4-benzoquinol (R12658_anaerobic__cytop_acaldus)
   C05812_2-Octaprenyl-6-methoxyphenol + 2 C00002_ATP + C00003_NAD+ + 3 C00001 -> M8509_2-Octaprenyl-6-methoxy-1,4-benzoquinol + 2 C00008_ADP + 2 C00009_Orthophosphate + C00004_NADH + C00080_H+  (cytoplasmic)

33. NADH + ROOH + H+ <=> NAD+ + H2O + ROH (R12579__cytop_acaldus)
   C15498_ROOH + C00004_NADH + C00080_H+ <-> C01335_ROH + C00003_NAD+ + C00001  (cytoplasmic)
   Genes: Atc_0921_acaldus

34. 2-Iminopropanoate + H2O => Pyruvate + Ammonia (R11099__cytop_acaldus)
   C00001 + C20904_2-Iminopropanoate -> C00014_Ammonia + C00022_Pyruvate  (cytoplasmic)
   Genes: Atc_1966_acaldus

35. Ammonia + HCO3- <=> Carbamate + H2O (R12185__cytop_acaldus)
   C00014_Ammonia + C00288_HCO3- + C00080_H+ <-> C01563_Carbamate + C00001  (cytoplasmic)

36. Iminoglycine + H2O => Glyoxylate + Ammonia (R10245__cytop_acaldus)
   C15809_Iminoglycine + C00001 -> C00048_Glyoxylate + C00014_Ammonia  (cytoplasmic)
   Genes: Atc_1299_acaldus

37. N-(5'-Phospho-D-1'-ribulosylformimino)-5-amino-1-(5''-phospho-D-ribosyl)-4-imidazolecarboxamide + Ammonia => 1-(5'-Phosphoribosyl)-5-amino-4-imidazolecarboxamide + D-erythro-1-(Imidazol-4-yl)glycerol 3-phosphate + H2O (R12152__cytop_acaldus)
   C04916_N-(5'-Phospho-D-1'-ribulosylformimino)-5-amino-1-(5''-phospho-D-ribosyl)-4-imidazolecarboxamide + C00014_Ammonia -> C04666_D-erythro-1-(Imidazol-4-yl)glycerol 3-phosphate + C04677_1-(5'-Phosphoribosyl)-5-amino-4-imidazolecarboxamide + C00001  (cytoplasmic)
   Genes: Atc_0352_acaldus or Atc_0350_acaldus

38. Glycerone phosphate + H2O => Glycerone + Orthophosphate (R01010__cytop_acaldus)
   C00001 + C00111_Glycerone phosphate -> C00184_Glycerone + C00009_Orthophosphate  (cytoplasmic)
   Genes: Atc_2185_acaldus

39. L-Histidinol + 2 NAD+ + H2O => L-Histidine + 2 NADH + 2 H+ (R01158__cytop_acaldus)
   C00860_L-Histidinol + 2 C00003_NAD+ + C00001 -> C00135_L-Histidine + 2 C00004_NADH + 2 C00080_H+  (cytoplasmic)
   Genes: Atc_0355_acaldus

40. 4 H2O + NADH + trans-2,3-Dehydroacyl-[acyl-carrier protein] => NAD+ + 2 CO2 + 11 H+ + Acyl-[acyl-carrier protein] (R01403__cytop_acaldus)
   C00693_trans-2,3-Dehydroacyl-[acyl-carrier protein] + C00004_NADH + 4 C00001 -> 2 C00011 + C00003_NAD+ + C00173_Acyl-[acyl-carrier protein] + 11 C00080_H+  (cytoplasmic)
   Genes: Atc_2445_acaldus

41. (R)-Lactaldehyde + Glutathione + NAD+ <=> (R)-S-Lactoylglutathione + NADH + H+ (R03082__cytop_acaldus)
   C00003_NAD+ + C00937_(R)-Lactaldehyde + C00051_Glutathione <-> C00004_NADH + C03451_(R)-S-Lactoylglutathione + C00080_H+  (cytoplasmic)

42. 2 Glutathione + NAD+ <=> Glutathione disulfide + NADH + H+ (R00094__cytop_acaldus)
   C00003_NAD+ + 2 C00051_Glutathione <-> C00127_Glutathione disulfide + C00004_NADH + C00080_H+  (cytoplasmic)
   Genes: Atc_2489_acaldus

43. NADH + Sulfur + H+ => NAD+ + Hydrogen sulfide (R10419__cytop_acaldus)
   C00004_NADH + C00080_H+ + C00087_Sulfur -> C00003_NAD+ + C00283_Hydrogen sulfide  (cytoplasmic)
   Genes: Atc_3p04_acaldus

44. 2 ATP + 3 H2O + NAD+ + 2-Octaprenylphenol => 2 Orthophosphate + 2 ADP + NADH + H+ + 2-Octaprenyl-6-hydroxyphenol (R08768_anaerobic__cytop_acaldus)
   C05810_2-Octaprenylphenol + 2 C00002_ATP + C00003_NAD+ + 3 C00001 -> 2 C00008_ADP + C05811_2-Octaprenyl-6-hydroxyphenol + 2 C00009_Orthophosphate + C00004_NADH + C00080_H+  (cytoplasmic)

45. ATP + HCO3- => ADP + Carboxyphosphate (R10948__cytop_acaldus)
   C00002_ATP + C00288_HCO3- + C00080_H+ -> C20969_Carboxyphosphate + C00008_ADP  (cytoplasmic)
   Genes: Atc_0658_acaldus or Atc_0656_acaldus

46. Ammonia + Carboxyphosphate => Carbamate + Orthophosphate (R10949__cytop_acaldus)
   C20969_Carboxyphosphate + C00014_Ammonia -> C00009_Orthophosphate + C01563_Carbamate  (cytoplasmic)
   Genes: Atc_0656_acaldus or Atc_0658_acaldus

47. O-Acetyl-L-serine + Thiosulfate + Thioredoxin + H+ => L-Cysteine + Sulfite + Thioredoxin disulfide + Acetate (R04859__cytop_acaldus)
   C00979_O-Acetyl-L-serine + C00320_Thiosulfate + C00342_Thioredoxin + C00080_H+ -> C00097_L-Cysteine + C00033_Acetate + C00094_Sulfite + C00343_Thioredoxin disulfide  (cytoplasmic)
   Genes: Atc_0249_acaldus

48. Ubiquinone-8 + H2O + Sulfite => Sulfate + Ubiquinol-8 (R11487__cytop_acaldus)
   C17569_Ubiquinone-8 + C00094_Sulfite + C00001 -> M8506_Ubiquinol-8 + C00059_Sulfate  (cytoplasmic)
   Genes: Atc_1606_acaldus or Atc_2359_acaldus

49. 2 Ubiquinol + Oxygen + 4 H+ => 2 Ubiquinone + 2 H2O + 4 H+ (R11325__cytop_acaldus)
   C00007_Oxygen + 2 M8506_Ubiquinol-8 -> 2 C17569_Ubiquinone-8 + 2 C00001  (cytoplasmic)
   Genes: Atc_2188_acaldus or Atc_1583_acaldus or Atc_2282_acaldus or Atc_0446_acaldus or Atc_1604_acaldus

50. 20 ATP + 20 H2O => 20 Orthophosphate + 20 ADP (ATP_Maintenence__cytop_acaldus)
   20.04 C00002_ATP + 20.04 C00001 -> 20.04 C00008_ADP + 20.04 C00009_Orthophosphate  (cytoplasmic)

51. D-Alanine + H2O + Oxygen => Pyruvate + Ammonia + Hydrogen peroxide (R05861__cytop_acaldus)
   C00133_D-Alanine + C00007_Oxygen + C00001 -> C00014_Ammonia + C00027_Hydrogen peroxide + C00022_Pyruvate  (cytoplasmic)
   Genes: Atc_1299_acaldus

52. 2-Aminobut-2-enoate + H2O <=> 2-Oxobutanoate + Ammonia (R08637__cytop_acaldus)
   C17234_2-Aminobut-2-enoate + C00001 <-> C00109_2-Oxobutanoate + C00014_Ammonia  (cytoplasmic)

53. 2-Iminobutanoate + H2O <=> 2-Oxobutanoate + Ammonia (R11098__cytop_acaldus)
   C20905_2-Iminobutanoate + C00001 <-> C00109_2-Oxobutanoate + C00014_Ammonia  (cytoplasmic)
   Genes: Atc_1966_acaldus or Atc_1318_acaldus

54. Starch + 2 H2O => 2 D-Glucose (R01790__cytop_acaldus)
   2 C00001 + C00369_Starch -> 2 C00031_D-Glucose  (cytoplasmic)
   Genes: Atc_1439_acaldus or Atc_1056_acaldus

55. dTTP + H2O => dTMP + Diphosphate (R11323__cytop_acaldus)
   C00459_dTTP + C00001 -> C00364_dTMP + C00013_Diphosphate  (cytoplasmic)
   Genes: Atc_2819_acaldus

56. Polyphosphate(n) + H2O => Polyphosphate(n-1) + Orthophosphate (R03042__cytop_acaldus)
   C00001 + C00536_Triphosphate -> C00013_Diphosphate + C00009_Orthophosphate  (cytoplasmic)
   Genes: Atc_0839_acaldus

57. 2 ATP + 3 H2O + NAD+ + 2-Octaprenyl-3-methyl-6-methoxy- 1,4-benzoquinol => 2 Orthophosphate + 2 ADP + NADH + H+ + 2-Octaprenyl-3-methyl-5-hydroxy-6-methoxy-1,4-benzoquinol (R12067_anaerobic__cytop_acaldus)
   M8510_2-Octaprenyl-3-methyl-6-methoxy- 1,4-benzoquinol + 2 C00002_ATP + C00003_NAD+ + 3 C00001 -> 2 C00008_ADP + 2 C00009_Orthophosphate + C00004_NADH + M8511_2-Octaprenyl-3-methyl-5-hydroxy-6-methoxy-1,4-benzoquinol + C00080_H+  (cytoplasmic)
   Genes: Atc_0085_acaldus

58. 2 Reduced ferredoxin + NADP+ + H+ <=> 2 Oxidized ferredoxin + NADPH (R01195__cytop_acaldus)
   C00006_NADP+ + 2 C00138_Reduced ferredoxin + C00080_H+ <-> C00005_NADPH + 2 C00139_Oxidized ferredoxin  (cytoplasmic)

59. NADPH + Sulfur + H+ => NADP+ + Hydrogen sulfide (R10438__cytop_acaldus)
   C00005_NADPH + C00080_H+ + C00087_Sulfur -> C00006_NADP+ + C00283_Hydrogen sulfide  (cytoplasmic)
   Genes: Atc_3p04_acaldus

60. L-Allothreonine + NADP+ => Aminoacetone + CO2 + NADPH + H+ (R10852__cytop_acaldus)
   C05519_L-Allothreonine + C00006_NADP+ -> C00005_NADPH + C01888_Aminoacetone + C00011 + C00080_H+  (cytoplasmic)
   Genes: Atc_0870_acaldus

61. Reduced flavodoxin + NADP+ <=> Oxidized flavodoxin + NADPH + H+ (R11485__cytop_acaldus)
   C00006_NADP+ + C00080_H+ + C02745_Reduced flavodoxin <-> C00005_NADPH + C02869_Oxidized flavodoxin  (cytoplasmic)

62. 2-C-Methyl-D-erythritol 2,4-cyclodiphosphate + Reduced flavodoxin => 1-Hydroxy-2-methyl-2-butenyl 4-diphosphate + H2O + Oxidized flavodoxin (R10859__cytop_acaldus)
   C11453_2-C-Methyl-D-erythritol 2,4-cyclodiphosphate + 2 C00080_H+ + C02745_Reduced flavodoxin -> C11811_1-Hydroxy-2-methyl-2-butenyl 4-diphosphate + C02869_Oxidized flavodoxin + C00001  (cytoplasmic)
   Genes: Atc_1369_acaldus

63. 2 H2O + Dextrin => 2 D-Glucose (R01791__cytop_acaldus)
   C00721_Dextrin + 2 C00001 -> 2 C00031_D-Glucose  (cytoplasmic)
   Genes: Atc_1439_acaldus or Atc_1056_acaldus

64. 2 Reduced ferredoxin + 2 H+ <=> Hydrogen + 2 Oxidized ferredoxin (R00019__cytop_acaldus)
   2 C00138_Reduced ferredoxin + 2 C00080_H+ <-> 2 C00139_Oxidized ferredoxin + C00282_Hydrogen  (cytoplasmic)
   Genes: Atc_1670_acaldus

65. L-Allothreonine + NADP+ => L-2-Amino-3-oxobutanoic acid + NADPH + H+ (R10851__cytop_acaldus)
   C05519_L-Allothreonine + C00006_NADP+ -> C00005_NADPH + C00080_H+ + C03508_L-2-Amino-3-oxobutanoic acid  (cytoplasmic)
   Genes: Atc_0870_acaldus

66. 2 Fe3+ + Hydrogen sulfide => 2 Sulfur + 2 H+ + Fe2+ (fe3__reduction_S__cytop_acaldus)
   2 C14819_Fe3+ + C00283_Hydrogen sulfide -> C14818_Fe2+ + 2 C00080_H+ + 2 C00087_Sulfur  (cytoplasmic)

67. Glutathione + Sulfur => S-Sulfanylglutathione (Sulfur_dioxygenase__cytop_acaldus)
   C00051_Glutathione + C00087_Sulfur -> C17267_S-Sulfanylglutathione  (cytoplasmic)

68. Ferricytochrome c + Fe2+ <=> Ferrocytochrome c + Fe3+ (R05318__cytop_acaldus)
   C14818_Fe2+ + C00125_Ferricytochrome c <-> C14819_Fe3+ + C00126_Ferrocytochrome c  (cytoplasmic)

69. FADH2 + 2 Fe3+ => FAD + 2 H+ + 2 Fe2+ (fe3__reduction__cytop_acaldus)
   2 C14819_Fe3+ + C01352_FADH2 -> 2 C14818_Fe2+ + C00016_FAD + 2 C00080_H+  (cytoplasmic)

70. NAD+ + Glycine + Hydrogen sulfide => Nicotinamide + ADP-5-ethyl-4-methylthiazole-2-carboxylate + 3 H2O (R12026__cytop_acaldus)
   C00037_Glycine + C00003_NAD+ + C00283_Hydrogen sulfide -> C00153_Nicotinamide + C20784_ADP-5-ethyl-4-methylthiazole-2-carboxylate + 3 C00001 + C00080_H+  (cytoplasmic)

71. S-Adenosyl-L-methionine + 2-Octaprenyl-3-methyl-5-hydroxy-6-methoxy-1,4-benzoquinol => S-Adenosyl-L-homocysteine + Ubiquinol-8 (R12657__cytop_acaldus)
   C00019_S-Adenosyl-L-methionine + M8511_2-Octaprenyl-3-methyl-5-hydroxy-6-methoxy-1,4-benzoquinol -> M8506_Ubiquinol-8 + C00021_S-Adenosyl-L-homocysteine  (cytoplasmic)
   Genes: Atc_1337_acaldus

72. sn-Glycerol 3-phosphate + Ubiquinone => Glycerone phosphate + Ubiquinol (R08657__cytop_acaldus)
   C17569_Ubiquinone-8 + C00093_sn-Glycerol 3-phosphate -> M8506_Ubiquinol-8 + C00111_Glycerone phosphate  (cytoplasmic)
   Genes: Atc_0872_acaldus

73. O-Phospho-4-hydroxy-L-threonine + NAD+ => 3-Amino-2-oxopropyl phosphate + NADH + H+ + CO2 (R05837__cytop_acaldus)
   C00003_NAD+ + C06055_O-Phospho-4-hydroxy-L-threonine -> C00011 + C00004_NADH + C11638_3-Amino-2-oxopropyl phosphate + C00080_H+  (cytoplasmic)
   Genes: Atc_2841_acaldus

74. (2R,3S)-3-Isopropylmalate + NAD+ => 4-Methyl-2-oxopentanoate + CO2 + NADH + H+ (R10052__cytop_acaldus)
   C04411_(2R,3S)-3-Isopropylmalate + C00003_NAD+ -> C00233_4-Methyl-2-oxopentanoate + C00011 + C00004_NADH + C00080_H+  (cytoplasmic)
   Genes: Atc_2177_acaldus

75. Acyl-[acyl-carrier protein] + Malonyl-[acyl-carrier protein] => 3-Oxoacyl-[acyl-carrier protein] + CO2 + Acyl-carrier protein (R02768__cytop_acaldus)
   C01209_Malonyl-[acyl-carrier protein] + C00173_Acyl-[acyl-carrier protein] -> C00011 + C00685_3-Oxoacyl-[acyl-carrier protein] + C00229_Acyl-carrier protein  (cytoplasmic)
   Genes: Atc_1018_acaldus

76. 3-Octaprenyl-4-hydroxybenzoate => CO2 + 2-Octaprenylphenol (R04985__cytop_acaldus)
   C05809_3-Octaprenyl-4-hydroxybenzoate -> C05810_2-Octaprenylphenol + C00011  (cytoplasmic)
   Genes: Atc_1752_acaldus

77. 0.5 Oxygen + 2-Octaprenylphenol => 2-Octaprenyl-6-hydroxyphenol (R08768__cytop_acaldus)
   0.5 C00007_Oxygen + C05810_2-Octaprenylphenol -> C05811_2-Octaprenyl-6-hydroxyphenol  (cytoplasmic)

78. 0.5 Oxygen + 2-Octaprenyl-3-methyl-6-methoxy- 1,4-benzoquinol => 2-Octaprenyl-3-methyl-5-hydroxy-6-methoxy-1,4-benzoquinol (R12067__cytop_acaldus)
   M8510_2-Octaprenyl-3-methyl-6-methoxy- 1,4-benzoquinol + 0.5 C00007_Oxygen -> M8511_2-Octaprenyl-3-methyl-5-hydroxy-6-methoxy-1,4-benzoquinol  (cytoplasmic)
   Genes: Atc_0085_acaldus

79. 2 Glutathione + ROOH => Glutathione disulfide + H2O + ROH (R12578__cytop_acaldus)
   C15498_ROOH + 2 C00051_Glutathione -> C00127_Glutathione disulfide + C01335_ROH + C00001  (cytoplasmic)
   Genes: Atc_2488_acaldus

80. Dehydroalanine <=> 2-Iminopropanoate (R11100__cytop_acaldus)
   C02218_Dehydroalanine <-> C20904_2-Iminopropanoate  (cytoplasmic)

81. 0.5 Oxygen + 2-Octaprenyl-6-methoxyphenol => 2-Octaprenyl-6-methoxy-1,4-benzoquinol (R12658__cytop_acaldus)
   C05812_2-Octaprenyl-6-methoxyphenol + 0.5 C00007_Oxygen -> M8509_2-Octaprenyl-6-methoxy-1,4-benzoquinol  (cytoplasmic)

82. 0.7 Phosphatidylglycerol + 0.3 Phosphatidylethanolamine + 0.8 Phosphatidyl-N-methylethanolamine + 0.1 Cardiolipin => e-Lipid (e_Lipid__cytop_acaldus)
   0.0899065 C05980_Cardiolipin + 0.269719 C00350_Phosphatidylethanolamine + 0.665308 C00344_Phosphatidylglycerol + 0.773196 C01241_Phosphatidyl-N-methylethanolamine -> e-Lipid_e-Lipid  (cytoplasmic)

83. 0 Dodecanoic acid + 0.4 Octadecanoic acid + 0.5 Hexadecanoic acid + 0.1 Tetradecanoic acid => e-FattyAcid (e_FattyAcid__cytop_acaldus)
   0.0740029 C06424_Tetradecanoic acid + 0.0470927 C02679_Dodecanoic acid + 0.457472 C00249_Hexadecanoic acid + 0.421432 C01530_Octadecanoic acid -> M8494_e-FattyAcid  (cytoplasmic)

84. Citrate <=> Isocitrate (R01324__cytop_acaldus)
   C00158_Citrate <-> C00311_Isocitrate  (cytoplasmic)
   Genes: Atc_2441_acaldus

85. Thioredoxin + ROOH => Thioredoxin disulfide + H2O + ROH (R12570__cytop_acaldus)
   C15498_ROOH + C00342_Thioredoxin -> C00343_Thioredoxin disulfide + C01335_ROH + C00001  (cytoplasmic)
   Genes: Atc_2402_acaldus or Atc_1654_acaldus or Atc_1426_acaldus

86. 0.2 KDO2-lipid A + 0.1 ADP-L-glycero-beta-D-manno-heptose + 0.2 Undecaprenyl-diphospho-N-acetylmuramoyl-(N-acetylglucosamine)-L-alanyl-D-glutamyl-meso-2,6-diaminopimeloyl-D-alanyl-D-alanine => e-CellWall (e_CellWall__cytop_acaldus)
   0.137929 C06398_ADP-L-glycero-beta-D-manno-heptose + 0.246401 C05898_Undecaprenyl-diphospho-N-acetylmuramoyl-(N-acetylglucosamine)-L-alanyl-D-glutamyl-meso-2,6-diaminopimeloyl-D-alanyl-D-alanine + 0.197176 C06026_KDO2-lipid A -> M8493_e-CellWall  (cytoplasmic)

87. 0.8 Starch => e-Carbohydrate (e_Carbohydrate__cytop_acaldus)
   0.760375 C00369_Starch -> e-Carbohydrate_e-Carbohydrate  (cytoplasmic)

88. 2-Aminobut-2-enoate <=> 2-Iminobutanoate (R11101__cytop_acaldus)
   C17234_2-Aminobut-2-enoate <-> C20905_2-Iminobutanoate  (cytoplasmic)
   Genes: Atc_1318_acaldus

89. 0.511846249686736 dTTP + 1.1047220527477968 dGTP + 0.5142602085885857 dATP + 1.105011427945348 dCTP => 3.2358399389684664 PPI + 1 e-DNA (e_DNA__cytop_aferrooxidans)
   1.10472 C00286_dGTP + 1.10501 C00458_dCTP + 0.511846 C00459_dTTP + 0.51426 C00131_dATP -> 3.23584 C00013_Diphosphate + e-DNA_e-DNA  (cytoplasmic)

90. ATP + (R)-Lipoate + Lipoyl-carrier protein E2 <=> Enzyme N6-(lipoyl)lysine + AMP + Diphosphate (R12449__cytop_aferrooxidans)
   C16241_(R)-Lipoate + C22158_Lipoyl-carrier protein E2 + C00002_ATP <-> C15972_Enzyme N6-(lipoyl)lysine + C00013_Diphosphate + C00020_AMP  (cytoplasmic)

91. 2 Geranylgeranyl diphosphate <=> 15-cis-Phytoene + 2 Diphosphate (R10177__cytop_aferrooxidans)
   2 C00353_Geranylgeranyl diphosphate <-> 2 C00013_Diphosphate + C05421_15-cis-Phytoene  (cytoplasmic)
   Genes: Afer_0469_aferrooxidans

92. ATP + (R)-Lipoate + Glycine cleavage system H <=> Lipoylprotein + AMP + Diphosphate (R12433__cytop_aferrooxidans)
   C16241_(R)-Lipoate + C22157_Glycine cleavage system H + C00002_ATP <-> C00013_Diphosphate + C02051_Lipoylprotein + C00020_AMP  (cytoplasmic)
   Genes: Afer_1054_aferrooxidans or Afer_1056_aferrooxidans

93. ATP + Octanoic acid + Lipoyl-carrier protein E2 <=> [Lipoyl-carrier protein E2]-N6-octanoyl-L-lysine + AMP + Diphosphate (R12429__cytop_aferrooxidans)
   C06423_Octanoic acid + C22158_Lipoyl-carrier protein E2 + C00002_ATP <-> C00013_Diphosphate + C22160_[Lipoyl-carrier protein E2]-N6-octanoyl-L-lysine + C00020_AMP  (cytoplasmic)
   Genes: Afer_1054_aferrooxidans or Afer_1056_aferrooxidans